Monobactam biosynthesis - Blattabacterium sp. (Blattella germanica) Bge
KEGG pathway bbl00261
Organism: Blattabacterium sp. (Blattella germanica) Bge (Prokaryotes > Bacteria > Bacteroidota > Blattabacterium)
The steps and any description are KEGG's general ones. This genome's genes are matched to them by orthology.
Class: Metabolism > Biosynthesis of other secondary metabolites

Monobactams are beta-lactam antibiotics containing a monocyclic beta-lactam nucleus, which is structurally different from penicillin and cephalosporin core structures with another fused ring. This diagram shows biosynthesis of nocardicin A, a naturally occurring monobactam, via the pentapeptide formed by condensation of L-4-hydroxyphenylglycine (L-pHPG), L-arginine and L-serine. Other naturally occurring monobactams are also shown but the biosynthetic pathway is not yet fully characterized. Sulfazecin and other 3-aminomonobactamic acid derivatives are derived from serine or threonine, and tabtoxinine-beta-lactam is a phytotoxin. Aztreonam, a synthetic monobactam originally isolated as SQ 26,180 from Chromobacterium violaceum, is the first clinically used monobactam.

Reactions:
* L-Aspartate => 4-Phospho-L-aspartate. ATP + L-Aspartate <=> ADP + 4-Phospho-L-aspartate (R00480, EC 2.7.2.4). Catalysed by bifunctional aspartokinase / homoserine dehydrogenase 1: thrA (BLBBGE_501).
* Sulfate => Adenylyl sulfate. ATP + Sulfate <=> Diphosphate + Adenylyl sulfate (R00529, EC 2.7.7.4). Catalysed by sulfate adenylyltransferase subunit 1: cysN (BLBBGE_275); sulfate adenylyltransferase subunit 2: cysD (BLBBGE_274).
* Pyruvate + L-Aspartate 4-semialdehyde => (2S,4S)-4-Hydroxy-2,3,4,5-tetrahydrodipicolinate. L-Aspartate 4-semialdehyde + Pyruvate <=> (2S,4S)-4-Hydroxy-2,3,4,5-tetrahydrodipicolinate + H2O (R10147, EC 4.3.3.7). Catalysed by 4-hydroxy-tetrahydrodipicolinate synthase: dapA (BLBBGE_210).
* (2S,4S)-4-Hydroxy-2,3,4,5-tetrahydrodipicolinate => 2,3,4,5-Tetrahydrodipicolinate. 2,3,4,5-Tetrahydrodipicolinate + NAD+ + H2O <=> (2S,4S)-4-Hydroxy-2,3,4,5-tetrahydrodipicolinate + NADH + H+ (R04198, EC 1.17.1.8). Catalysed by 4-hydroxy-tetrahydrodipicolinate reductase: dapB (BLBBGE_551).
* (2S,4S)-4-Hydroxy-2,3,4,5-tetrahydrodipicolinate => 2,3,4,5-Tetrahydrodipicolinate. 2,3,4,5-Tetrahydrodipicolinate + NADP+ + H2O <=> (2S,4S)-4-Hydroxy-2,3,4,5-tetrahydrodipicolinate + NADPH + H+ (R04199, EC 1.17.1.8). Catalysed by 4-hydroxy-tetrahydrodipicolinate reductase: dapB.

Other genes on the map:
* asd (BLBBGE_299): aspartate-semialdehyde dehydrogenase [K00133; EC 1.2.1.11]
